v1 (niazchebuet/mazie_CH): Glycine, serine and threonine metabolism (part 5 of 6)
Organism: Zea mays
106 reactions and 148 genes.
The model file names no subsystems; reactions are grouped by the subsystem or pathway that their identifiers have in BiGG, VMH, KEGG or MetaCyc, so a group may be only a fragment of its pathway.

106. choline dehydrogenase (R08557[q])
   NAD + Choline <=> NADH + H+ + Betaine Aldehyde  ( Mesophyll plastid)
   Genes: LOC100194367 [GRMZM2G070279] or LOC100284821 [GRMZM2G002304] or LOC100194367 [GRMZM2G070279] or GRMZM2G344911 or LOC100194367 [GRMZM2G070279] or GRMZM2G445384 or LOC100194367 [GRMZM2G070279] or LOC100284583 [GRMZM2G018251] or LOC100194367 [GRMZM2G070279] or GRMZM2G316789 or LOC100194367 [GRMZM2G070279] or LOC103653744 [GRMZM2G374313] or LOC100194367 [GRMZM2G070279] or LOC100281855 [GRMZM2G097981] or LOC100194367 [GRMZM2G070279] or LOC103655008 [GRMZM2G000586] or LOC100194367 [GRMZM2G070279] or LOC103650303 [GRMZM2G403313] or LOC100194367 [GRMZM2G070279] or LOC100273624 [GRMZM2G152258] or LOC100194367 [GRMZM2G070279] or GRMZM2G358051 or LOC100194367 [GRMZM2G070279] or LOC100383092 [GRMZM2G135277] or LOC100194367 [GRMZM2G070279] or GRMZM2G118183 or LOC100194367 [GRMZM2G070279] or GRMZM2G416110 or LOC100194367 [GRMZM2G070279] or LOC100273168 [GRMZM2G099696] or LOC100194367 [GRMZM2G070279] or LOC103504713 [GRMZM2G025243] or LOC100194367 [GRMZM2G070279] or GRMZM2G059361 or LOC100194367 [GRMZM2G070279] or LOC100272980 [GRMZM5G853065] or LOC100194367 [GRMZM2G070279] or LOC100272980 [GRMZM2G141256] or LOC100194367 [GRMZM2G070279] or LOC100272665 [GRMZM2G128577] or LOC100194367 [GRMZM2G070279] or LOC103639250 [GRMZM2G308351] or LOC100194367 [GRMZM2G070279] or LOC100282854 [GRMZM2G109743] or LOC100194367 [GRMZM2G070279] or LOC100384630 [GRMZM2G053958] or LOC100194367 [GRMZM2G070279] or LOC100381485 [GRMZM2G147191] or LOC100194367 [GRMZM2G070279] or LOC103633384 [GRMZM2G076981] or LOC100194367 [GRMZM2G070279] or LOC100216664 [GRMZM2G006119] or LOC100194367 [GRMZM2G070279] or LOC100280106 [GRMZM2G025885] or LOC100194367 [GRMZM2G070279] or LOC103629782 [GRMZM2G018037] or LOC100194367 [GRMZM2G070279] or LOC100273876 [GRMZM2G041694] or LOC100194367 [GRMZM2G070279] or LOC100282128 [sca1] or LOC100194367 [GRMZM2G070279] or LOC100284029 [gpm720] or LOC100194367 [GRMZM2G070279] or LOC100274506 [GRMZM2G043602] or LOC100194367 [GRMZM2G070279] or LOC100277072 [GRMZM2G128146] or LOC100194367 [GRMZM2G070279] or gl8 or LOC100194367 [GRMZM2G070279] or LOC542459 [fdh1] or LOC100194367 [GRMZM2G070279] or LOC542364 [adh2] or LOC100194367 [GRMZM2G070279] or LOC100382854 [GRMZM2G047800] or LOC100194367 [GRMZM2G070279] or LOC103653730 [GRMZM2G087323] or LOC100194367 [GRMZM2G070279] or LOC100272578 [GRMZM2G149272] or LOC100194367 [GRMZM2G070279] or GRMZM2G005107 or LOC100194367 [GRMZM2G070279] or LOC100191925 [GRMZM2G065171] or LOC100194367 [GRMZM2G070279] or LOC100286255 [GRMZM2G108338] or LOC100194367 [GRMZM2G070279] or LOC103646607 [GRMZM2G351023] or LOC100194367 [GRMZM2G070279] or LOC103646611 [GRMZM2G069523] or LOC100194367 [GRMZM2G070279] or LOC100282413 [GRMZM2G003692] or LOC100194367 [GRMZM2G070279] or LOC103648195 [GRMZM2G308463] or LOC100194367 [GRMZM2G070279] or LOC103648197 [GRMZM2G066840] or LOC100194367 [GRMZM2G070279] or LOC100273217 [GRMZM2G154007] or LOC100194367 [GRMZM2G070279] or LOC100193894 [GRMZM2G397055] or LOC100194367 [GRMZM2G070279] or LOC100282692 [GRMZM2G141799] or LOC100194367 [GRMZM2G070279] or ts2 or LOC100194367 [GRMZM2G070279] or LOC100192507 [GRMZM2G464885] or LOC100194367 [GRMZM2G070279] or LOC100272357 [GRMZM2G152981] or LOC100194367 [GRMZM2G070279] or LOC100383565 [GRMZM2G152975] or LOC100194367 [GRMZM2G070279] or LOC100286139 [GRMZM2G115442] or LOC100194367 [GRMZM2G070279] or LOC542363 [adh1] or LOC100194367 [GRMZM2G070279] or LOC103644286 [GRMZM2G156739] or LOC100284821 [GRMZM2G002304] or GRMZM2G344911 or LOC100284821 [GRMZM2G002304] or GRMZM2G445384 or LOC100284821 [GRMZM2G002304] or LOC100284583 [GRMZM2G018251] or LOC100284821 [GRMZM2G002304] or GRMZM2G316789 or LOC100284821 [GRMZM2G002304] or LOC103653744 [GRMZM2G374313] or LOC100284821 [GRMZM2G002304] or LOC100281855 [GRMZM2G097981] or LOC100284821 [GRMZM2G002304] or LOC103655008 [GRMZM2G000586] or LOC100284821 [GRMZM2G002304] or LOC103650303 [GRMZM2G403313] or LOC100284821 [GRMZM2G002304] or LOC100273624 [GRMZM2G152258] or LOC100284821 [GRMZM2G002304] or GRMZM2G358051 or LOC100284821 [GRMZM2G002304] or LOC100383092 [GRMZM2G135277] or LOC100284821 [GRMZM2G002304] or GRMZM2G118183 or LOC100284821 [GRMZM2G002304] or GRMZM2G416110 or LOC100284821 [GRMZM2G002304] or LOC100273168 [GRMZM2G099696] or LOC100284821 [GRMZM2G002304] or LOC103504713 [GRMZM2G025243] or LOC100284821 [GRMZM2G002304] or GRMZM2G059361 or LOC100284821 [GRMZM2G002304] or LOC100272980 [GRMZM5G853065] or LOC100284821 [GRMZM2G002304] or LOC100272980 [GRMZM2G141256] or LOC100284821 [GRMZM2G002304] or LOC100272665 [GRMZM2G128577] or LOC100284821 [GRMZM2G002304] or LOC103639250 [GRMZM2G308351] or LOC100284821 [GRMZM2G002304] or LOC100282854 [GRMZM2G109743] or LOC100284821 [GRMZM2G002304] or LOC100384630 [GRMZM2G053958] or LOC100284821 [GRMZM2G002304] or LOC100381485 [GRMZM2G147191] or LOC100284821 [GRMZM2G002304] or LOC103633384 [GRMZM2G076981] or LOC100284821 [GRMZM2G002304] or LOC100216664 [GRMZM2G006119] or LOC100284821 [GRMZM2G002304] or LOC100280106 [GRMZM2G025885] or LOC100284821 [GRMZM2G002304] or LOC103629782 [GRMZM2G018037] or LOC100284821 [GRMZM2G002304] or LOC100273876 [GRMZM2G041694] or LOC100284821 [GRMZM2G002304] or LOC100282128 [sca1] or LOC100284821 [GRMZM2G002304] or LOC100284029 [gpm720] or LOC100284821 [GRMZM2G002304] or LOC100274506 [GRMZM2G043602] or LOC100284821 [GRMZM2G002304] or LOC100277072 [GRMZM2G128146] or LOC100284821 [GRMZM2G002304] or gl8 or LOC100284821 [GRMZM2G002304] or LOC542459 [fdh1] or LOC100284821 [GRMZM2G002304] or LOC542364 [adh2] or LOC100284821 [GRMZM2G002304] or LOC100382854 [GRMZM2G047800] or LOC100284821 [GRMZM2G002304] or LOC103653730 [GRMZM2G087323] or LOC100284821 [GRMZM2G002304] or LOC100272578 [GRMZM2G149272] or LOC100284821 [GRMZM2G002304] or GRMZM2G005107 or LOC100284821 [GRMZM2G002304] or LOC100191925 [GRMZM2G065171] or LOC100284821 [GRMZM2G002304] or LOC100286255 [GRMZM2G108338] or LOC100284821 [GRMZM2G002304] or LOC103646607 [GRMZM2G351023] or LOC100284821 [GRMZM2G002304] or LOC103646611 [GRMZM2G069523] or LOC100284821 [GRMZM2G002304] or LOC100282413 [GRMZM2G003692] or LOC100284821 [GRMZM2G002304] or LOC103648195 [GRMZM2G308463] or LOC100284821 [GRMZM2G002304] or LOC103648197 [GRMZM2G066840] or LOC100284821 [GRMZM2G002304] or LOC100273217 [GRMZM2G154007] or LOC100284821 [GRMZM2G002304] or LOC100193894 [GRMZM2G397055] or LOC100284821 [GRMZM2G002304] or LOC100282692 [GRMZM2G141799] or LOC100284821 [GRMZM2G002304] or ts2 or LOC100284821 [GRMZM2G002304] or LOC100192507 [GRMZM2G464885] or LOC100284821 [GRMZM2G002304] or LOC100272357 [GRMZM2G152981] or LOC100284821 [GRMZM2G002304] or LOC100383565 [GRMZM2G152975] or LOC100284821 [GRMZM2G002304] or LOC100286139 [GRMZM2G115442] or LOC100284821 [GRMZM2G002304] or LOC542363 [adh1] or LOC100284821 [GRMZM2G002304] or LOC103644286 [GRMZM2G156739] or GRMZM2G344911 or GRMZM2G445384 or GRMZM2G344911 or LOC100284583 [GRMZM2G018251] or GRMZM2G344911 or GRMZM2G316789 or GRMZM2G344911 or LOC103653744 [GRMZM2G374313] or GRMZM2G344911 or LOC100281855 [GRMZM2G097981] or GRMZM2G344911 or LOC103655008 [GRMZM2G000586] or GRMZM2G344911 or LOC103650303 [GRMZM2G403313] or GRMZM2G344911 or LOC100273624 [GRMZM2G152258] or GRMZM2G344911 or GRMZM2G358051 or GRMZM2G344911 or LOC100383092 [GRMZM2G135277] or GRMZM2G344911 or GRMZM2G118183 or GRMZM2G344911 or GRMZM2G416110 or GRMZM2G344911 or LOC100273168 [GRMZM2G099696] or GRMZM2G344911 or LOC103504713 [GRMZM2G025243] or GRMZM2G344911 or GRMZM2G059361 or GRMZM2G344911 or LOC100272980 [GRMZM5G853065] or GRMZM2G344911 or LOC100272980 [GRMZM2G141256] or GRMZM2G344911 or LOC100272665 [GRMZM2G128577] or GRMZM2G344911 or LOC103639250 [GRMZM2G308351] or GRMZM2G344911 or LOC100282854 [GRMZM2G109743] or GRMZM2G344911 or LOC100384630 [GRMZM2G053958] or GRMZM2G344911 or LOC100381485 [GRMZM2G147191] or GRMZM2G344911 or LOC103633384 [GRMZM2G076981] or GRMZM2G344911 or LOC100216664 [GRMZM2G006119] or GRMZM2G344911 or LOC100280106 [GRMZM2G025885] or GRMZM2G344911 or LOC103629782 [GRMZM2G018037] or GRMZM2G344911 or LOC100273876 [GRMZM2G041694] or GRMZM2G344911 or LOC100282128 [sca1] or GRMZM2G344911 or LOC100284029 [gpm720] or GRMZM2G344911 or LOC100274506 [GRMZM2G043602] or GRMZM2G344911 or LOC100277072 [GRMZM2G128146] or GRMZM2G344911 or gl8 or GRMZM2G344911 or LOC542459 [fdh1] or GRMZM2G344911 or LOC542364 [adh2] or GRMZM2G344911 or LOC100382854 [GRMZM2G047800] or GRMZM2G344911 or LOC103653730 [GRMZM2G087323] or GRMZM2G344911 or LOC100272578 [GRMZM2G149272] or GRMZM2G344911 or GRMZM2G005107 or GRMZM2G344911 or LOC100191925 [GRMZM2G065171] or GRMZM2G344911 or LOC100286255 [GRMZM2G108338] or GRMZM2G344911 or LOC103646607 [GRMZM2G351023] or GRMZM2G344911 or LOC103646611 [GRMZM2G069523] or GRMZM2G344911 or LOC100282413 [GRMZM2G003692] or GRMZM2G344911 or LOC103648195 [GRMZM2G308463] or GRMZM2G344911 or LOC103648197 [GRMZM2G066840] or GRMZM2G344911 or LOC100273217 [GRMZM2G154007] or GRMZM2G344911 or LOC100193894 [GRMZM2G397055] or GRMZM2G344911 or LOC100282692 [GRMZM2G141799] or GRMZM2G344911 or ts2 or GRMZM2G344911 or LOC100192507 [GRMZM2G464885] or GRMZM2G344911 or LOC100272357 [GRMZM2G152981] or GRMZM2G344911 or LOC100383565 [GRMZM2G152975] or GRMZM2G344911 or LOC100286139 [GRMZM2G115442] or GRMZM2G344911 or LOC542363 [adh1] or GRMZM2G344911 or LOC103644286 [GRMZM2G156739] or GRMZM2G445384 or LOC100284583 [GRMZM2G018251] or GRMZM2G445384 or GRMZM2G316789 or GRMZM2G445384 or LOC103653744 [GRMZM2G374313] or GRMZM2G445384 or LOC100281855 [GRMZM2G097981] or GRMZM2G445384 or LOC103655008 [GRMZM2G000586] or GRMZM2G445384 or LOC103650303 [GRMZM2G403313] or GRMZM2G445384 or LOC100273624 [GRMZM2G152258] or GRMZM2G445384 or GRMZM2G358051 or GRMZM2G445384 or LOC100383092 [GRMZM2G135277] or GRMZM2G445384 or GRMZM2G118183 or GRMZM2G445384 or GRMZM2G416110 or GRMZM2G445384 or LOC100273168 [GRMZM2G099696] or GRMZM2G445384 or LOC103504713 [GRMZM2G025243] or GRMZM2G445384 or GRMZM2G059361 or GRMZM2G445384 or LOC100272980 [GRMZM5G853065] or GRMZM2G445384 or LOC100272980 [GRMZM2G141256] or GRMZM2G445384 or LOC100272665 [GRMZM2G128577] or GRMZM2G445384 or LOC103639250 [GRMZM2G308351] or GRMZM2G445384 or LOC100282854 [GRMZM2G109743] or GRMZM2G445384 or LOC100384630 [GRMZM2G053958] or GRMZM2G445384 or LOC100381485 [GRMZM2G147191] or GRMZM2G445384 or LOC103633384 [GRMZM2G076981] or GRMZM2G445384 or LOC100216664 [GRMZM2G006119] or GRMZM2G445384 or LOC100280106 [GRMZM2G025885] or GRMZM2G445384 or LOC103629782 [GRMZM2G018037] or GRMZM2G445384 or LOC100273876 [GRMZM2G041694] or GRMZM2G445384 or LOC100282128 [sca1] or GRMZM2G445384 or LOC100284029 [gpm720] or GRMZM2G445384 or LOC100274506 [GRMZM2G043602] or GRMZM2G445384 or LOC100277072 [GRMZM2G128146] or GRMZM2G445384 or gl8 or GRMZM2G445384 or LOC542459 [fdh1] or GRMZM2G445384 or LOC542364 [adh2] or GRMZM2G445384 or LOC100382854 [GRMZM2G047800] or GRMZM2G445384 or LOC103653730 [GRMZM2G087323] or GRMZM2G445384 or LOC100272578 [GRMZM2G149272] or GRMZM2G445384 or GRMZM2G005107 or GRMZM2G445384 or LOC100191925 [GRMZM2G065171] or GRMZM2G445384 or LOC100286255 [GRMZM2G108338] or GRMZM2G445384 or LOC103646607 [GRMZM2G351023] or GRMZM2G445384 or LOC103646611 [GRMZM2G069523] or GRMZM2G445384 or LOC100282413 [GRMZM2G003692] or GRMZM2G445384 or LOC103648195 [GRMZM2G308463] or GRMZM2G445384 or LOC103648197 [GRMZM2G066840] or GRMZM2G445384 or LOC100273217 [GRMZM2G154007] or GRMZM2G445384 or LOC100193894 [GRMZM2G397055] or GRMZM2G445384 or LOC100282692 [GRMZM2G141799] or GRMZM2G445384 or ts2 or GRMZM2G445384 or LOC100192507 [GRMZM2G464885] or GRMZM2G445384 or LOC100272357 [GRMZM2G152981] or GRMZM2G445384 or LOC100383565 [GRMZM2G152975] or GRMZM2G445384 or LOC100286139 [GRMZM2G115442] or GRMZM2G445384 or LOC542363 [adh1] or GRMZM2G445384 or LOC103644286 [GRMZM2G156739] or LOC100284583 [GRMZM2G018251] or GRMZM2G316789 or LOC100284583 [GRMZM2G018251] or LOC103653744 [GRMZM2G374313] or LOC100284583 [GRMZM2G018251] or LOC100281855 [GRMZM2G097981] or LOC100284583 [GRMZM2G018251] or LOC103655008 [GRMZM2G000586] or LOC100284583 [GRMZM2G018251] or LOC103650303 [GRMZM2G403313] or LOC100284583 [GRMZM2G018251] or LOC100273624 [GRMZM2G152258] or LOC100284583 [GRMZM2G018251] or GRMZM2G358051 or LOC100284583 [GRMZM2G018251] or LOC100383092 [GRMZM2G135277] or LOC100284583 [GRMZM2G018251] or GRMZM2G118183 or LOC100284583 [GRMZM2G018251] or GRMZM2G416110 or LOC100284583 [GRMZM2G018251] or LOC100273168 [GRMZM2G099696] or LOC100284583 [GRMZM2G018251] or LOC103504713 [GRMZM2G025243] or LOC100284583 [GRMZM2G018251] or GRMZM2G059361 or LOC100284583 [GRMZM2G018251] or LOC100272980 [GRMZM5G853065] or LOC100284583 [GRMZM2G018251] or LOC100272980 [GRMZM2G141256] or LOC100284583 [GRMZM2G018251] or LOC100272665 [GRMZM2G128577] or LOC100284583 [GRMZM2G018251] or LOC103639250 [GRMZM2G308351] or LOC100284583 [GRMZM2G018251] or LOC100282854 [GRMZM2G109743] or LOC100284583 [GRMZM2G018251] or LOC100384630 [GRMZM2G053958] or LOC100284583 [GRMZM2G018251] or LOC100381485 [GRMZM2G147191] or LOC100284583 [GRMZM2G018251] or LOC103633384 [GRMZM2G076981] or LOC100284583 [GRMZM2G018251] or LOC100216664 [GRMZM2G006119] or LOC100284583 [GRMZM2G018251] or LOC100280106 [GRMZM2G025885] or LOC100284583 [GRMZM2G018251] or LOC103629782 [GRMZM2G018037] or LOC100284583 [GRMZM2G018251] or LOC100273876 [GRMZM2G041694] or LOC100284583 [GRMZM2G018251] or LOC100282128 [sca1] or LOC100284583 [GRMZM2G018251] or LOC100284029 [gpm720] or LOC100284583 [GRMZM2G018251] or LOC100274506 [GRMZM2G043602] or LOC100284583 [GRMZM2G018251] or LOC100277072 [GRMZM2G128146] or LOC100284583 [GRMZM2G018251] or gl8 or LOC100284583 [GRMZM2G018251] or LOC542459 [fdh1] or LOC100284583 [GRMZM2G018251] or LOC542364 [adh2] or LOC100284583 [GRMZM2G018251] or LOC100382854 [GRMZM2G047800] or LOC100284583 [GRMZM2G018251] or LOC103653730 [GRMZM2G087323] or LOC100284583 [GRMZM2G018251] or LOC100272578 [GRMZM2G149272] or LOC100284583 [GRMZM2G018251] or GRMZM2G005107 or LOC100284583 [GRMZM2G018251] or LOC100191925 [GRMZM2G065171] or LOC100284583 [GRMZM2G018251] or LOC100286255 [GRMZM2G108338] or LOC100284583 [GRMZM2G018251] or LOC103646607 [GRMZM2G351023] or LOC100284583 [GRMZM2G018251] or LOC103646611 [GRMZM2G069523] or LOC100284583 [GRMZM2G018251] or LOC100282413 [GRMZM2G003692] or LOC100284583 [GRMZM2G018251] or LOC103648195 [GRMZM2G308463] or LOC100284583 [GRMZM2G018251] or LOC103648197 [GRMZM2G066840] or LOC100284583 [GRMZM2G018251] or LOC100273217 [GRMZM2G154007] or LOC100284583 [GRMZM2G018251] or LOC100193894 [GRMZM2G397055] or LOC100284583 [GRMZM2G018251] or LOC100282692 [GRMZM2G141799] or LOC100284583 [GRMZM2G018251] or ts2 or LOC100284583 [GRMZM2G018251] or LOC100192507 [GRMZM2G464885] or LOC100284583 [GRMZM2G018251] or LOC100272357 [GRMZM2G152981] or LOC100284583 [GRMZM2G018251] or LOC100383565 [GRMZM2G152975] or LOC100284583 [GRMZM2G018251] or LOC100286139 [GRMZM2G115442] or LOC100284583 [GRMZM2G018251] or LOC542363 [adh1] or LOC100284583 [GRMZM2G018251] or LOC103644286 [GRMZM2G156739] or GRMZM2G316789 or LOC103653744 [GRMZM2G374313] or GRMZM2G316789 or LOC100281855 [GRMZM2G097981] or GRMZM2G316789 or LOC103655008 [GRMZM2G000586] or GRMZM2G316789 or LOC103650303 [GRMZM2G403313] or GRMZM2G316789 or LOC100273624 [GRMZM2G152258] or GRMZM2G316789 or GRMZM2G358051 or GRMZM2G316789 or LOC100383092 [GRMZM2G135277] or GRMZM2G316789 or GRMZM2G118183 or GRMZM2G316789 or GRMZM2G416110 or GRMZM2G316789 or LOC100273168 [GRMZM2G099696] or GRMZM2G316789 or LOC103504713 [GRMZM2G025243] or GRMZM2G316789 or GRMZM2G059361 or GRMZM2G316789 or LOC100272980 [GRMZM5G853065] or GRMZM2G316789 or LOC100272980 [GRMZM2G141256] or GRMZM2G316789 or LOC100272665 [GRMZM2G128577] or GRMZM2G316789 or LOC103639250 [GRMZM2G308351] or GRMZM2G316789 or LOC100282854 [GRMZM2G109743] or GRMZM2G316789 or LOC100384630 [GRMZM2G053958] or GRMZM2G316789 or LOC100381485 [GRMZM2G147191] or GRMZM2G316789 or LOC103633384 [GRMZM2G076981] or GRMZM2G316789 or LOC100216664 [GRMZM2G006119] or GRMZM2G316789 or LOC100280106 [GRMZM2G025885] or GRMZM2G316789 or LOC103629782 [GRMZM2G018037] or GRMZM2G316789 or LOC100273876 [GRMZM2G041694] or GRMZM2G316789 or LOC100282128 [sca1] or GRMZM2G316789 or LOC100284029 [gpm720] or GRMZM2G316789 or LOC100274506 [GRMZM2G043602] or GRMZM2G316789 or LOC100277072 [GRMZM2G128146] or GRMZM2G316789 or gl8 or GRMZM2G316789 or LOC542459 [fdh1] or GRMZM2G316789 or LOC542364 [adh2] or GRMZM2G316789 or LOC100382854 [GRMZM2G047800] or GRMZM2G316789 or LOC103653730 [GRMZM2G087323] or GRMZM2G316789 or LOC100272578 [GRMZM2G149272] or GRMZM2G316789 or GRMZM2G005107 or GRMZM2G316789 or LOC100191925 [GRMZM2G065171] or GRMZM2G316789 or LOC100286255 [GRMZM2G108338] or GRMZM2G316789 or LOC103646607 [GRMZM2G351023] or GRMZM2G316789 or LOC103646611 [GRMZM2G069523] or GRMZM2G316789 or LOC100282413 [GRMZM2G003692] or GRMZM2G316789 or LOC103648195 [GRMZM2G308463] or GRMZM2G316789 or LOC103648197 [GRMZM2G066840] or GRMZM2G316789 or LOC100273217 [GRMZM2G154007] or GRMZM2G316789 or LOC100193894 [GRMZM2G397055] or GRMZM2G316789 or LOC100282692 [GRMZM2G141799] or GRMZM2G316789 or ts2 or GRMZM2G316789 or LOC100192507 [GRMZM2G464885] or GRMZM2G316789 or LOC100272357 [GRMZM2G152981] or GRMZM2G316789 or LOC100383565 [GRMZM2G152975] or GRMZM2G316789 or LOC100286139 [GRMZM2G115442] or GRMZM2G316789 or LOC542363 [adh1] or GRMZM2G316789 or LOC103644286 [GRMZM2G156739] or LOC103653744 [GRMZM2G374313] or LOC100281855 [GRMZM2G097981] or LOC103653744 [GRMZM2G374313] or LOC103655008 [GRMZM2G000586] or LOC103653744 [GRMZM2G374313] or LOC103650303 [GRMZM2G403313] or LOC103653744 [GRMZM2G374313] or LOC100273624 [GRMZM2G152258] or LOC103653744 [GRMZM2G374313] or GRMZM2G358051 or LOC103653744 [GRMZM2G374313] or LOC100383092 [GRMZM2G135277] or LOC103653744 [GRMZM2G374313] or GRMZM2G118183 or LOC103653744 [GRMZM2G374313] or GRMZM2G416110 or LOC103653744 [GRMZM2G374313] or LOC100273168 [GRMZM2G099696] or LOC103653744 [GRMZM2G374313] or LOC103504713 [GRMZM2G025243] or LOC103653744 [GRMZM2G374313] or GRMZM2G059361 or LOC103653744 [GRMZM2G374313] or LOC100272980 [GRMZM5G853065] or LOC103653744 [GRMZM2G374313] or LOC100272980 [GRMZM2G141256] or LOC103653744 [GRMZM2G374313] or LOC100272665 [GRMZM2G128577] or LOC103653744 [GRMZM2G374313] or LOC103639250 [GRMZM2G308351] or LOC103653744 [GRMZM2G374313] or LOC100282854 [GRMZM2G109743] or LOC103653744 [GRMZM2G374313] or LOC100384630 [GRMZM2G053958] or LOC103653744 [GRMZM2G374313] or LOC100381485 [GRMZM2G147191] or LOC103653744 [GRMZM2G374313] or LOC103633384 [GRMZM2G076981] or LOC103653744 [GRMZM2G374313] or LOC100216664 [GRMZM2G006119] or LOC103653744 [GRMZM2G374313] or LOC100280106 [GRMZM2G025885] or LOC103653744 [GRMZM2G374313] or LOC103629782 [GRMZM2G018037] or LOC103653744 [GRMZM2G374313] or LOC100273876 [GRMZM2G041694] or LOC103653744 [GRMZM2G374313] or LOC100282128 [sca1] or LOC103653744 [GRMZM2G374313] or LOC100284029 [gpm720] or LOC103653744 [GRMZM2G374313] or LOC100274506 [GRMZM2G043602] or LOC103653744 [GRMZM2G374313] or LOC100277072 [GRMZM2G128146] or LOC103653744 [GRMZM2G374313] or gl8 or LOC103653744 [GRMZM2G374313] or LOC542459 [fdh1] or LOC103653744 [GRMZM2G374313] or LOC542364 [adh2] or LOC103653744 [GRMZM2G374313] or LOC100382854 [GRMZM2G047800] or LOC103653744 [GRMZM2G374313] or LOC103653730 [GRMZM2G087323] or LOC103653744 [GRMZM2G374313] or LOC100272578 [GRMZM2G149272] or LOC103653744 [GRMZM2G374313] or GRMZM2G005107 or LOC103653744 [GRMZM2G374313] or LOC100191925 [GRMZM2G065171] or LOC103653744 [GRMZM2G374313] or LOC100286255 [GRMZM2G108338] or LOC103653744 [GRMZM2G374313] or LOC103646607 [GRMZM2G351023] or LOC103653744 [GRMZM2G374313] or LOC103646611 [GRMZM2G069523] or LOC103653744 [GRMZM2G374313] or LOC100282413 [GRMZM2G003692] or LOC103653744 [GRMZM2G374313] or LOC103648195 [GRMZM2G308463] or LOC103653744 [GRMZM2G374313] or LOC103648197 [GRMZM2G066840] or LOC103653744 [GRMZM2G374313] or LOC100273217 [GRMZM2G154007] or LOC103653744 [GRMZM2G374313] or LOC100193894 [GRMZM2G397055] or LOC103653744 [GRMZM2G374313] or LOC100282692 [GRMZM2G141799] or LOC103653744 [GRMZM2G374313] or ts2 or LOC103653744 [GRMZM2G374313] or LOC100192507 [GRMZM2G464885] or LOC103653744 [GRMZM2G374313] or LOC100272357 [GRMZM2G152981] or LOC103653744 [GRMZM2G374313] or LOC100383565 [GRMZM2G152975] or LOC103653744 [GRMZM2G374313] or LOC100286139 [GRMZM2G115442] or LOC103653744 [GRMZM2G374313] or LOC542363 [adh1] or LOC103653744 [GRMZM2G374313] or LOC103644286 [GRMZM2G156739] or LOC100281855 [GRMZM2G097981] or LOC103655008 [GRMZM2G000586] or LOC100281855 [GRMZM2G097981] or LOC103650303 [GRMZM2G403313] or LOC100281855 [GRMZM2G097981] or LOC100273624 [GRMZM2G152258] or LOC100281855 [GRMZM2G097981] or GRMZM2G358051 or LOC100281855 [GRMZM2G097981] or LOC100383092 [GRMZM2G135277] or LOC100281855 [GRMZM2G097981] or GRMZM2G118183 or LOC100281855 [GRMZM2G097981] or GRMZM2G416110 or LOC100281855 [GRMZM2G097981] or LOC100273168 [GRMZM2G099696] or LOC100281855 [GRMZM2G097981] or LOC103504713 [GRMZM2G025243] or LOC100281855 [GRMZM2G097981] or GRMZM2G059361 or LOC100281855 [GRMZM2G097981] or LOC100272980 [GRMZM5G853065] or LOC100281855 [GRMZM2G097981] or LOC100272980 [GRMZM2G141256] or LOC100281855 [GRMZM2G097981] or LOC100272665 [GRMZM2G128577] or LOC100281855 [GRMZM2G097981] or LOC103639250 [GRMZM2G308351] or LOC100281855 [GRMZM2G097981] or LOC100282854 [GRMZM2G109743] or LOC100281855 [GRMZM2G097981] or LOC100384630 [GRMZM2G053958] or LOC100281855 [GRMZM2G097981] or LOC100381485 [GRMZM2G147191] or LOC100281855 [GRMZM2G097981] or LOC103633384 [GRMZM2G076981] or LOC100281855 [GRMZM2G097981] or LOC100216664 [GRMZM2G006119] or LOC100281855 [GRMZM2G097981] or LOC100280106 [GRMZM2G025885] or LOC100281855 [GRMZM2G097981] or LOC103629782 [GRMZM2G018037] or LOC100281855 [GRMZM2G097981] or LOC100273876 [GRMZM2G041694] or LOC100281855 [GRMZM2G097981] or LOC100282128 [sca1] or LOC100281855 [GRMZM2G097981] or LOC100284029 [gpm720] or LOC100281855 [GRMZM2G097981] or LOC100274506 [GRMZM2G043602] or LOC100281855 [GRMZM2G097981] or LOC100277072 [GRMZM2G128146] or LOC100281855 [GRMZM2G097981] or gl8 or LOC100281855 [GRMZM2G097981] or LOC542459 [fdh1] or LOC100281855 [GRMZM2G097981] or LOC542364 [adh2] or LOC100281855 [GRMZM2G097981] or LOC100382854 [GRMZM2G047800] or LOC100281855 [GRMZM2G097981] or LOC103653730 [GRMZM2G087323] or LOC100281855 [GRMZM2G097981] or LOC100272578 [GRMZM2G149272] or LOC100281855 [GRMZM2G097981] or GRMZM2G005107 or LOC100281855 [GRMZM2G097981] or LOC100191925 [GRMZM2G065171] or LOC100281855 [GRMZM2G097981] or LOC100286255 [GRMZM2G108338] or LOC100281855 [GRMZM2G097981] or LOC103646607 [GRMZM2G351023] or LOC100281855 [GRMZM2G097981] or LOC103646611 [GRMZM2G069523] or LOC100281855 [GRMZM2G097981] or LOC100282413 [GRMZM2G003692] or LOC100281855 [GRMZM2G097981] or LOC103648195 [GRMZM2G308463] or LOC100281855 [GRMZM2G097981] or LOC103648197 [GRMZM2G066840] or LOC100281855 [GRMZM2G097981] or LOC100273217 [GRMZM2G154007] or LOC100281855 [GRMZM2G097981] or LOC100193894 [GRMZM2G397055] or LOC100281855 [GRMZM2G097981] or LOC100282692 [GRMZM2G141799] or LOC100281855 [GRMZM2G097981] or ts2 or LOC100281855 [GRMZM2G097981] or LOC100192507 [GRMZM2G464885] or LOC100281855 [GRMZM2G097981] or LOC100272357 [GRMZM2G152981] or LOC100281855 [GRMZM2G097981] or LOC100383565 [GRMZM2G152975] or LOC100281855 [GRMZM2G097981] or LOC100286139 [GRMZM2G115442] or LOC100281855 [GRMZM2G097981] or LOC542363 [adh1] or LOC100281855 [GRMZM2G097981] or LOC103644286 [GRMZM2G156739] or LOC103655008 [GRMZM2G000586] or LOC103650303 [GRMZM2G403313] or LOC103655008 [GRMZM2G000586] or LOC100273624 [GRMZM2G152258] or LOC103655008 [GRMZM2G000586] or GRMZM2G358051 or LOC103655008 [GRMZM2G000586] or LOC100383092 [GRMZM2G135277] or LOC103655008 [GRMZM2G000586] or GRMZM2G118183 or LOC103655008 [GRMZM2G000586] or GRMZM2G416110 or LOC103655008 [GRMZM2G000586] or LOC100273168 [GRMZM2G099696] or LOC103655008 [GRMZM2G000586] or LOC103504713 [GRMZM2G025243] or LOC103655008 [GRMZM2G000586] or GRMZM2G059361 or LOC103655008 [GRMZM2G000586] or LOC100272980 [GRMZM5G853065] or LOC103655008 [GRMZM2G000586] or LOC100272980 [GRMZM2G141256] or LOC103655008 [GRMZM2G000586] or LOC100272665 [GRMZM2G128577] or LOC103655008 [GRMZM2G000586] or LOC103639250 [GRMZM2G308351] or LOC103655008 [GRMZM2G000586] or LOC100282854 [GRMZM2G109743] or LOC103655008 [GRMZM2G000586] or LOC100384630 [GRMZM2G053958] or LOC103655008 [GRMZM2G000586] or LOC100381485 [GRMZM2G147191] or LOC103655008 [GRMZM2G000586] or LOC103633384 [GRMZM2G076981] or LOC103655008 [GRMZM2G000586] or LOC100216664 [GRMZM2G006119] or LOC103655008 [GRMZM2G000586] or LOC100280106 [GRMZM2G025885] or LOC103655008 [GRMZM2G000586] or LOC103629782 [GRMZM2G018037] or LOC103655008 [GRMZM2G000586] or LOC100273876 [GRMZM2G041694] or LOC103655008 [GRMZM2G000586] or LOC100282128 [sca1] or LOC103655008 [GRMZM2G000586] or LOC100284029 [gpm720] or LOC103655008 [GRMZM2G000586] or LOC100274506 [GRMZM2G043602] or LOC103655008 [GRMZM2G000586] or LOC100277072 [GRMZM2G128146] or LOC103655008 [GRMZM2G000586] or gl8 or LOC103655008 [GRMZM2G000586] or LOC542459 [fdh1] or LOC103655008 [GRMZM2G000586] or LOC542364 [adh2] or LOC103655008 [GRMZM2G000586] or LOC100382854 [GRMZM2G047800] or LOC103655008 [GRMZM2G000586] or LOC103653730 [GRMZM2G087323] or LOC103655008 [GRMZM2G000586] or LOC100272578 [GRMZM2G149272] or LOC103655008 [GRMZM2G000586] or GRMZM2G005107 or LOC103655008 [GRMZM2G000586] or LOC100191925 [GRMZM2G065171] or LOC103655008 [GRMZM2G000586] or LOC100286255 [GRMZM2G108338] or LOC103655008 [GRMZM2G000586] or LOC103646607 [GRMZM2G351023] or LOC103655008 [GRMZM2G000586] or LOC103646611 [GRMZM2G069523] or LOC103655008 [GRMZM2G000586] or LOC100282413 [GRMZM2G003692] or LOC103655008 [GRMZM2G000586] or LOC103648195 [GRMZM2G308463] or LOC103655008 [GRMZM2G000586] or LOC103648197 [GRMZM2G066840] or LOC103655008 [GRMZM2G000586] or LOC100273217 [GRMZM2G154007] or LOC103655008 [GRMZM2G000586] or LOC100193894 [GRMZM2G397055] or LOC103655008 [GRMZM2G000586] or LOC100282692 [GRMZM2G141799] or LOC103655008 [GRMZM2G000586] or ts2 or LOC103655008 [GRMZM2G000586] or LOC100192507 [GRMZM2G464885] or LOC103655008 [GRMZM2G000586] or LOC100272357 [GRMZM2G152981] or LOC103655008 [GRMZM2G000586] or LOC100383565 [GRMZM2G152975] or LOC103655008 [GRMZM2G000586] or LOC100286139 [GRMZM2G115442] or LOC103655008 [GRMZM2G000586] or LOC542363 [adh1] or LOC103655008 [GRMZM2G000586] or LOC103644286 [GRMZM2G156739] or LOC103650303 [GRMZM2G403313] or LOC100273624 [GRMZM2G152258] or LOC103650303 [GRMZM2G403313] or GRMZM2G358051 or LOC103650303 [GRMZM2G403313] or LOC100383092 [GRMZM2G135277] or LOC103650303 [GRMZM2G403313] or GRMZM2G118183 or LOC103650303 [GRMZM2G403313] or GRMZM2G416110 or LOC103650303 [GRMZM2G403313] or LOC100273168 [GRMZM2G099696] or LOC103650303 [GRMZM2G403313] or LOC103504713 [GRMZM2G025243] or LOC103650303 [GRMZM2G403313] or GRMZM2G059361 or LOC103650303 [GRMZM2G403313] or LOC100272980 [GRMZM5G853065] or LOC103650303 [GRMZM2G403313] or LOC100272980 [GRMZM2G141256] or LOC103650303 [GRMZM2G403313] or LOC100272665 [GRMZM2G128577] or LOC103650303 [GRMZM2G403313] or LOC103639250 [GRMZM2G308351] or LOC103650303 [GRMZM2G403313] or LOC100282854 [GRMZM2G109743] or LOC103650303 [GRMZM2G403313] or LOC100384630 [GRMZM2G053958] or LOC103650303 [GRMZM2G403313] or LOC100381485 [GRMZM2G147191] or LOC103650303 [GRMZM2G403313] or LOC103633384 [GRMZM2G076981] or LOC103650303 [GRMZM2G403313] or LOC100216664 [GRMZM2G006119] or LOC103650303 [GRMZM2G403313] or LOC100280106 [GRMZM2G025885] or LOC103650303 [GRMZM2G403313] or LOC103629782 [GRMZM2G018037] or LOC103650303 [GRMZM2G403313] or LOC100273876 [GRMZM2G041694] or LOC103650303 [GRMZM2G403313] or LOC100282128 [sca1] or LOC103650303 [GRMZM2G403313] or LOC100284029 [gpm720] or LOC103650303 [GRMZM2G403313] or LOC100274506 [GRMZM2G043602] or LOC103650303 [GRMZM2G403313] or LOC100277072 [GRMZM2G128146] or LOC103650303 [GRMZM2G403313] or gl8 or LOC103650303 [GRMZM2G403313] or LOC542459 [fdh1] or LOC103650303 [GRMZM2G403313] or LOC542364 [adh2] or LOC103650303 [GRMZM2G403313] or LOC100382854 [GRMZM2G047800] or LOC103650303 [GRMZM2G403313] or LOC103653730 [GRMZM2G087323] or LOC103650303 [GRMZM2G403313] or LOC100272578 [GRMZM2G149272] or LOC103650303 [GRMZM2G403313] or GRMZM2G005107 or LOC103650303 [GRMZM2G403313] or LOC100191925 [GRMZM2G065171] or LOC103650303 [GRMZM2G403313] or LOC100286255 [GRMZM2G108338] or LOC103650303 [GRMZM2G403313] or LOC103646607 [GRMZM2G351023] or LOC103650303 [GRMZM2G403313] or LOC103646611 [GRMZM2G069523] or LOC103650303 [GRMZM2G403313] or LOC100282413 [GRMZM2G003692] or LOC103650303 [GRMZM2G403313] or LOC103648195 [GRMZM2G308463] or LOC103650303 [GRMZM2G403313] or LOC103648197 [GRMZM2G066840] or LOC103650303 [GRMZM2G403313] or LOC100273217 [GRMZM2G154007] or LOC103650303 [GRMZM2G403313] or LOC100193894 [GRMZM2G397055] or LOC103650303 [GRMZM2G403313] or LOC100282692 [GRMZM2G141799] or LOC103650303 [GRMZM2G403313] or ts2 or LOC103650303 [GRMZM2G403313] or LOC100192507 [GRMZM2G464885] or LOC103650303 [GRMZM2G403313] or LOC100272357 [GRMZM2G152981] or LOC103650303 [GRMZM2G403313] or LOC100383565 [GRMZM2G152975] or LOC103650303 [GRMZM2G403313] or LOC100286139 [GRMZM2G115442] or LOC103650303 [GRMZM2G403313] or LOC542363 [adh1] or LOC103650303 [GRMZM2G403313] or LOC103644286 [GRMZM2G156739] or LOC100273624 [GRMZM2G152258] or GRMZM2G358051 or LOC100273624 [GRMZM2G152258] or LOC100383092 [GRMZM2G135277] or LOC100273624 [GRMZM2G152258] or GRMZM2G118183 or LOC100273624 [GRMZM2G152258] or GRMZM2G416110 or LOC100273624 [GRMZM2G152258] or LOC100273168 [GRMZM2G099696] or LOC100273624 [GRMZM2G152258] or LOC103504713 [GRMZM2G025243] or LOC100273624 [GRMZM2G152258] or GRMZM2G059361 or LOC100273624 [GRMZM2G152258] or LOC100272980 [GRMZM5G853065] or LOC100273624 [GRMZM2G152258] or LOC100272980 [GRMZM2G141256] or LOC100273624 [GRMZM2G152258] or LOC100272665 [GRMZM2G128577] or LOC100273624 [GRMZM2G152258] or